Transport reactions in Homo sapiens (part 4 of 15)
Subsystem of ecModel (SysBioChalmers/EnzymeConstrained_humanModels), a genome-scale metabolic model of Homo sapiens. It holds 3174 reactions and 329 genes.

658. HMR_5884
   asparagine [extracellular] + Na+ [extracellular] + ornithine [cytosol] -> asparagine [cytosol] + Na+ [cytosol] + ornithine [extracellular]
   Genes: SLC7A6

659. HMR_5687
   asparagine [cytosol] + Na+ [extracellular] + phenylalanine [extracellular] -> asparagine [extracellular] + Na+ [cytosol] + phenylalanine [cytosol]
   Genes: SLC7A6

660. HMR_5885
   asparagine [extracellular] + histidine [cytosol] + Na+ [extracellular] -> asparagine [cytosol] + histidine [extracellular] + Na+ [cytosol]
   Genes: SLC7A6

661. HMR_5702
   asparagine [cytosol] + Na+ [extracellular] + tyrosine [extracellular] -> asparagine [extracellular] + Na+ [cytosol] + tyrosine [cytosol]
   Genes: SLC7A6

662. HMR_5886
   asparagine [extracellular] + citrulline [cytosol] + Na+ [extracellular] -> asparagine [cytosol] + citrulline [extracellular] + Na+ [cytosol]
   Genes: SLC7A6

663. HMR_5732
   asparagine [cytosol] + leucine [extracellular] + Na+ [extracellular] -> asparagine [extracellular] + leucine [cytosol] + Na+ [cytosol]
   Genes: SLC7A6

664. HMR_6382
   asparagine [extracellular] + H+ [cytosol] + Na+ [extracellular] -> asparagine [cytosol] + H+ [extracellular] + Na+ [cytosol]
   Genes: SLC38A5 or SLC38A1 or SLC38A2 or SLC6A14

665. HMR_5747
   asparagine [cytosol] + Na+ [extracellular] + proline [extracellular] -> asparagine [extracellular] + Na+ [cytosol] + proline [cytosol]
   Genes: SLC7A6

666. (reversible) (HMR_5468_REV)
   asparagine [extracellular] + glycine [cytosol] -> asparagine [cytosol] + glycine [extracellular]
   Genes: SLC7A5

667. HMR_5778
   asparagine [cytosol] + Na+ [extracellular] + valine [extracellular] -> asparagine [extracellular] + Na+ [cytosol] + valine [cytosol]
   Genes: SLC7A6

668. (reversible) (HMR_5495_REV)
   asparagine [extracellular] + glutamine [cytosol] -> asparagine [cytosol] + glutamine [extracellular]
   Genes: SLC7A5

669. HMR_5793
   asparagine [cytosol] + Na+ [extracellular] + threonine [extracellular] -> asparagine [extracellular] + Na+ [cytosol] + threonine [cytosol]
   Genes: SLC7A6 or SLC1A5

670. (reversible) (HMR_5507_REV)
   asparagine [extracellular] + serine [cytosol] -> asparagine [cytosol] + serine [extracellular]
   Genes: SLC7A5

671. HMR_5808
   asparagine [cytosol] + homoserine [extracellular] + Na+ [extracellular] -> asparagine [extracellular] + homoserine [cytosol] + Na+ [cytosol]
   Genes: SLC7A6

672. (reversible) (HMR_5518_REV)
   asparagine [extracellular] + methionine [cytosol] -> asparagine [cytosol] + methionine [extracellular]
   Genes: SLC7A5

673. HMR_5823
   asparagine [cytosol] + isoleucine [extracellular] + Na+ [extracellular] -> asparagine [extracellular] + isoleucine [cytosol] + Na+ [cytosol]
   Genes: SLC7A6

674. (reversible) (HMR_5528_REV)
   asparagine [extracellular] + tryptophan [cytosol] -> asparagine [cytosol] + tryptophan [extracellular]
   Genes: SLC7A5 or ABCA1

675. (reversible) (HMR_5482_REV)
   alanine [extracellular] + asparagine [cytosol] -> alanine [cytosol] + asparagine [extracellular]
   Genes: SLC7A5

676. (reversible) (HMR_5537_REV)
   asparagine [extracellular] + phenylalanine [cytosol] -> asparagine [cytosol] + phenylalanine [extracellular]
   Genes: SLC7A5 or ABCA1

677. HMR_5319
   Na+ [extracellular] + phenylalanine [extracellular] -> Na+ [cytosol] + phenylalanine [cytosol]
   Genes: SLC38A1 or SLC38A2 or SLC7A1 or SLC6A14

678. HMR_5082
   phenylalanine [cytosol] -> phenylalanine [extracellular]
   Genes: SLC7A5 or SLC36A1 or SLC7A1 or SLC43A1 or SLC7A7 or SLC43A2

679. HMR_5463
   glycine [cytosol] + phenylalanine [extracellular] -> glycine [extracellular] + phenylalanine [cytosol]
   Genes: SLC7A5

680. HMR_5588
   glutamine [cytosol] + glycine [extracellular] + Na+ [extracellular] -> glutamine [extracellular] + glycine [cytosol] + Na+ [cytosol]
   Genes: SLC7A6 or SLC7A5

681. HMR_5625
   glutamine [extracellular] + leucine [cytosol] + Na+ [extracellular] -> glutamine [cytosol] + leucine [extracellular] + Na+ [cytosol]
   Genes: SLC7A6 or SLC7A5

682. HMR_5496
   glutamine [cytosol] + valine [extracellular] -> glutamine [extracellular] + valine [cytosol]
   Genes: SLC7A5

683. HMR_5626
   glutamine [extracellular] + Na+ [extracellular] + proline [cytosol] -> glutamine [cytosol] + Na+ [cytosol] + proline [extracellular]
   Genes: SLC7A6 or SLC7A5

684. HMR_5497
   glutamine [cytosol] + threonine [extracellular] -> glutamine [extracellular] + threonine [cytosol]
   Genes: SLC7A5 or SLC3A2

685. HMR_5628
   glutamine [extracellular] + Na+ [extracellular] + valine [cytosol] -> glutamine [cytosol] + Na+ [cytosol] + valine [extracellular]
   Genes: SLC7A6 or SLC7A5

686. HMR_5498
   glutamine [cytosol] + homoserine [extracellular] -> glutamine [extracellular] + homoserine [cytosol]
   Genes: SLC7A5

687. HMR_5629
   glutamine [extracellular] + Na+ [extracellular] + threonine [cytosol] -> glutamine [cytosol] + Na+ [cytosol] + threonine [extracellular]
   Genes: SLC7A6 or SLC1A5

688. HMR_5499
   glutamine [cytosol] + isoleucine [extracellular] -> glutamine [extracellular] + isoleucine [cytosol]
   Genes: SLC7A5

689. HMR_5630
   glutamine [extracellular] + homoserine [cytosol] + Na+ [extracellular] -> glutamine [cytosol] + homoserine [extracellular] + Na+ [cytosol]
   Genes: SLC7A6 or SLC7A5

690. HMR_5634
   glutamine [cytosol] + Na+ [extracellular] + serine [extracellular] -> glutamine [extracellular] + Na+ [cytosol] + serine [cytosol]
   Genes: SLC7A6 or SLC1A5

691. HMR_5631
   glutamine [extracellular] + isoleucine [cytosol] + Na+ [extracellular] -> glutamine [cytosol] + isoleucine [extracellular] + Na+ [cytosol]
   Genes: SLC7A6 or SLC7A5

692. HMR_5649
   glutamine [cytosol] + methionine [extracellular] + Na+ [extracellular] -> glutamine [extracellular] + methionine [cytosol] + Na+ [cytosol]
   Genes: SLC7A6 or SLC7A5

693. HMR_5837
   glutamine [extracellular] + lysine [cytosol] + Na+ [extracellular] -> glutamine [cytosol] + lysine [extracellular] + Na+ [cytosol]
   Genes: SLC7A6

694. HMR_5664
   glutamine [cytosol] + Na+ [extracellular] + tryptophan [extracellular] -> glutamine [extracellular] + Na+ [cytosol] + tryptophan [cytosol]
   Genes: SLC7A6 or SLC7A5

695. HMR_5839
   glutamine [extracellular] + Na+ [extracellular] + ornithine [cytosol] -> glutamine [cytosol] + Na+ [cytosol] + ornithine [extracellular]
   Genes: SLC7A6

696. HMR_5679
   glutamine [cytosol] + Na+ [extracellular] + phenylalanine [extracellular] -> glutamine [extracellular] + Na+ [cytosol] + phenylalanine [cytosol]
   Genes: SLC7A6

697. HMR_5840
   glutamine [extracellular] + histidine [cytosol] + Na+ [extracellular] -> glutamine [cytosol] + histidine [extracellular] + Na+ [cytosol]
   Genes: SLC7A6

698. HMR_5694
   glutamine [cytosol] + Na+ [extracellular] + tyrosine [extracellular] -> glutamine [extracellular] + Na+ [cytosol] + tyrosine [cytosol]
   Genes: SLC7A6

699. HMR_5841
   citrulline [cytosol] + glutamine [extracellular] + Na+ [extracellular] -> citrulline [extracellular] + glutamine [cytosol] + Na+ [cytosol]
   Genes: SLC7A6

700. (reversible) (HMR_5581_REV)
   citrulline [extracellular] + lysine [cytosol] -> citrulline [cytosol] + lysine [extracellular]
   Genes: SLC7A6 or SLC7A5

701. HMR_5581
   citrulline [cytosol] + lysine [extracellular] -> citrulline [extracellular] + lysine [cytosol]
   Genes: SLC7A6 or SLC7A5

702. (reversible) (HMR_5586_REV)
   citrulline [extracellular] + histidine [cytosol] -> citrulline [cytosol] + histidine [extracellular]
   Genes: SLC7A6 or SLC7A5

703. HMR_5586
   citrulline [cytosol] + histidine [extracellular] -> citrulline [extracellular] + histidine [cytosol]
   Genes: SLC7A6 or SLC7A5

704. HMR_5070
   histidine [cytosol] -> histidine [extracellular]
   Genes: SLC7A5 or SLC36A1 or SLC7A1 or SLC43A1 or SLC7A7 or SLC43A2

705. HMR_5333
   histidine [extracellular] + Na+ [extracellular] -> histidine [cytosol] + Na+ [cytosol]
   Genes: SLC38A2 or SLC6A14

706. HMR_5580
   histidine [cytosol] + lysine [extracellular] -> histidine [extracellular] + lysine [cytosol]
   Genes: SLC7A6 or SLC7A5

707. HMR_6384
   H+ [cytosol] + histidine [extracellular] + Na+ [extracellular] -> H+ [extracellular] + histidine [cytosol] + Na+ [cytosol]
   Genes: SLC38A5 or SLC38A2 or SLC6A14

708. HMR_5585
   histidine [cytosol] + ornithine [extracellular] -> histidine [extracellular] + ornithine [cytosol]
   Genes: SLC7A6 or SLC7A5

709. HMR 9593 (HMR_9593)
   chloride [extracellular] + histidine [extracellular] + 2 Na+ [extracellular] -> chloride [cytosol] + histidine [cytosol] + 2 Na+ [cytosol]
   Genes: SLC6A9 or SLC6A14

710. HMR_5830
   glycine [extracellular] + histidine [cytosol] + Na+ [extracellular] -> glycine [cytosol] + histidine [extracellular] + Na+ [cytosol]
   Genes: SLC7A6

711. HMR_5464
   glycine [cytosol] + tyrosine [extracellular] -> glycine [extracellular] + tyrosine [cytosol]
   Genes: SLC7A5

712. HMR_5589
   glycine [extracellular] + Na+ [extracellular] + serine [cytosol] -> glycine [cytosol] + Na+ [cytosol] + serine [extracellular]
   Genes: SLC7A6 or SLC7A5

713. HMR_5466
   glycine [cytosol] + leucine [extracellular] -> glycine [extracellular] + leucine [cytosol]
   Genes: SLC7A5

714. HMR_5590
   glycine [extracellular] + methionine [cytosol] + Na+ [extracellular] -> glycine [cytosol] + methionine [extracellular] + Na+ [cytosol]
   Genes: SLC7A6 or SLC7A5

715. HMR_5467
   glycine [cytosol] + proline [extracellular] -> glycine [extracellular] + proline [cytosol]
   Genes: SLC7A5

716. HMR_5591
   glycine [extracellular] + Na+ [extracellular] + tryptophan [cytosol] -> glycine [cytosol] + Na+ [cytosol] + tryptophan [extracellular]
   Genes: SLC7A6 or SLC7A5

717. HMR_5469
   glycine [cytosol] + valine [extracellular] -> glycine [extracellular] + valine [cytosol]
   Genes: SLC7A5

718. HMR_5592
   glycine [extracellular] + Na+ [extracellular] + phenylalanine [cytosol] -> glycine [cytosol] + Na+ [cytosol] + phenylalanine [extracellular]
   Genes: SLC7A6 or SLC7A5

719. HMR_5470
   glycine [cytosol] + threonine [extracellular] -> glycine [extracellular] + threonine [cytosol]
   Genes: SLC7A5 or SLC3A2

720. HMR_5593
   glycine [extracellular] + Na+ [extracellular] + tyrosine [cytosol] -> glycine [cytosol] + Na+ [cytosol] + tyrosine [extracellular]
   Genes: SLC7A6 or SLC7A5

721. HMR_5471
   glycine [cytosol] + homoserine [extracellular] -> glycine [extracellular] + homoserine [cytosol]
   Genes: SLC7A5

722. HMR_5594
   cysteine [cytosol] + glycine [extracellular] + Na+ [extracellular] -> cysteine [extracellular] + glycine [cytosol] + Na+ [cytosol]
   Genes: SLC7A6 or SLC7A5

723. HMR_5718
   cysteine [extracellular] + Na+ [extracellular] + valine [cytosol] -> cysteine [cytosol] + Na+ [cytosol] + valine [extracellular]
   Genes: SLC7A6

724. HMR_5556
   cysteine [cytosol] + isoleucine [extracellular] -> cysteine [extracellular] + isoleucine [cytosol]
   Genes: SLC7A5

725. HMR_5719
   cysteine [extracellular] + Na+ [extracellular] + threonine [cytosol] -> cysteine [cytosol] + Na+ [cytosol] + threonine [extracellular]
   Genes: SLC7A6 or SLC1A5 or SLC1A4 or SLC7A11

726. HMR_5639
   cysteine [cytosol] + Na+ [extracellular] + serine [extracellular] -> cysteine [extracellular] + Na+ [cytosol] + serine [cytosol]
   Genes: SLC7A6 or SLC1A5 or SLC1A4

727. HMR_5720
   cysteine [extracellular] + homoserine [cytosol] + Na+ [extracellular] -> cysteine [cytosol] + homoserine [extracellular] + Na+ [cytosol]
   Genes: SLC7A6

728. HMR_5654
   cysteine [cytosol] + methionine [extracellular] + Na+ [extracellular] -> cysteine [extracellular] + methionine [cytosol] + Na+ [cytosol]
   Genes: SLC7A6 or SLC7A5

729. HMR_5721
   cysteine [extracellular] + isoleucine [cytosol] + Na+ [extracellular] -> cysteine [cytosol] + isoleucine [extracellular] + Na+ [cytosol]
   Genes: SLC7A6

730. HMR_5669
   cysteine [cytosol] + Na+ [extracellular] + tryptophan [extracellular] -> cysteine [extracellular] + Na+ [cytosol] + tryptophan [cytosol]
   Genes: SLC7A6 or SLC7A5

731. HMR_5867
   cysteine [extracellular] + lysine [cytosol] + Na+ [extracellular] -> cysteine [cytosol] + lysine [extracellular] + Na+ [cytosol]
   Genes: SLC7A6

732. HMR_5684
   cysteine [cytosol] + Na+ [extracellular] + phenylalanine [extracellular] -> cysteine [extracellular] + Na+ [cytosol] + phenylalanine [cytosol]
   Genes: SLC7A6

733. HMR_5868
   arginine [cytosol] + cysteine [extracellular] + Na+ [extracellular] -> arginine [extracellular] + cysteine [cytosol] + Na+ [cytosol]
   Genes: SLC7A6

734. HMR_5699
   cysteine [cytosol] + Na+ [extracellular] + tyrosine [extracellular] -> cysteine [extracellular] + Na+ [cytosol] + tyrosine [cytosol]
   Genes: SLC7A6

735. HMR_5869
   cysteine [extracellular] + Na+ [extracellular] + ornithine [cytosol] -> cysteine [cytosol] + Na+ [cytosol] + ornithine [extracellular]
   Genes: SLC7A6

736. HMR_5730
   cysteine [cytosol] + leucine [extracellular] + Na+ [extracellular] -> cysteine [extracellular] + leucine [cytosol] + Na+ [cytosol]
   Genes: SLC7A6

737. HMR_5870
   cysteine [extracellular] + histidine [cytosol] + Na+ [extracellular] -> cysteine [cytosol] + histidine [extracellular] + Na+ [cytosol]
   Genes: SLC7A6

738. HMR_5745
   cysteine [cytosol] + Na+ [extracellular] + proline [extracellular] -> cysteine [extracellular] + Na+ [cytosol] + proline [cytosol]
   Genes: SLC7A6

739. HMR_5871
   citrulline [cytosol] + cysteine [extracellular] + Na+ [extracellular] -> citrulline [extracellular] + cysteine [cytosol] + Na+ [cytosol]
   Genes: SLC7A6

740. HMR_5775
   cysteine [cytosol] + Na+ [extracellular] + valine [extracellular] -> cysteine [extracellular] + Na+ [cytosol] + valine [cytosol]
   Genes: SLC7A6

741. HMR_6377
   cysteine [extracellular] + Na+ [extracellular] -> cysteine [cytosol] + Na+ [cytosol]
   Genes: SLC1A5 or SLC1A4 or SLC6A14

742. HMR_5790
   cysteine [cytosol] + Na+ [extracellular] + threonine [extracellular] -> cysteine [extracellular] + Na+ [cytosol] + threonine [cytosol]
   Genes: SLC7A6 or SLC1A5 or SLC1A4

743. HMR_9599
   chloride [extracellular] + cysteine [extracellular] + 2 Na+ [extracellular] -> chloride [cytosol] + cysteine [cytosol] + 2 Na+ [cytosol]
   Genes: SLC6A9 or SLC6A14

744. HMR_5805
   cysteine [cytosol] + homoserine [extracellular] + Na+ [extracellular] -> cysteine [extracellular] + homoserine [cytosol] + Na+ [cytosol]
   Genes: SLC7A6

745. Transport of L-Cysteine with Symport of Sodium And Antiport of Proton by Snat5 Transporter (CYSSNAT5tc)
   cysteine [extracellular] + H+ [cytosol] + Na+ [extracellular] -> cysteine [cytosol] + H+ [extracellular] + Na+ [cytosol]
   Genes: SLC38A5

746. HMR_5820
   cysteine [cytosol] + isoleucine [extracellular] + Na+ [extracellular] -> cysteine [extracellular] + isoleucine [cytosol] + Na+ [cytosol]
   Genes: SLC7A6

747. (reversible) (HMR_5465_REV)
   cysteine [extracellular] + glycine [cytosol] -> cysteine [cytosol] + glycine [extracellular]
   Genes: SLC7A5

748. (reversible) (HMR_5479_REV)
   alanine [extracellular] + cysteine [cytosol] -> alanine [cytosol] + cysteine [extracellular]
   Genes: SLC7A5

749. (reversible) (HMR_5492_REV)
   cysteine [extracellular] + glutamine [cytosol] -> cysteine [cytosol] + glutamine [extracellular]
   Genes: SLC7A5 and SLC3A2

750. (reversible) (HMR_5552_REV)
   asparagine [extracellular] + cysteine [cytosol] -> asparagine [cytosol] + cysteine [extracellular]
   Genes: SLC7A5

751. (reversible) (HMR_5504_REV)
   cysteine [extracellular] + serine [cytosol] -> cysteine [cytosol] + serine [extracellular]
   Genes: SLC7A5

752. Transport of L-Cysteine with Symport of Sodium And Antiport of Proton by Snat5 Transporter (reversible) (CYSSNAT5tc_REV)
   cysteine [cytosol] + H+ [extracellular] + Na+ [cytosol] -> cysteine [extracellular] + H+ [cytosol] + Na+ [extracellular]
   Genes: SLC38A5

753. (reversible) (HMR_5515_REV)
   cysteine [extracellular] + methionine [cytosol] -> cysteine [cytosol] + methionine [extracellular]
   Genes: SLC7A5

754. HMR_5516
   leucine [cytosol] + methionine [extracellular] -> leucine [extracellular] + methionine [cytosol]
   Genes: SLC7A5 and SLC3A2

755. HMR_5315
   leucine [extracellular] + Na+ [extracellular] -> leucine [cytosol] + Na+ [cytosol]
   Genes: SLC38A1 or SLC38A2 or SLC7A1 or SLC3A2 or SLC6A14

756. HMR_5085
   leucine [cytosol] -> leucine [extracellular]
   Genes: SLC7A5 or SLC36A1 or SLC7A1 or SLC43A1 or SLC7A7 or SLC43A2

757. HMR_5561
   homoserine [cytosol] + leucine [extracellular] -> homoserine [extracellular] + leucine [cytosol]
   Genes: SLC7A5

758. HMR_5797
   glycine [cytosol] + homoserine [extracellular] + Na+ [extracellular] -> glycine [extracellular] + homoserine [cytosol] + Na+ [cytosol]
   Genes: SLC7A6

759. HMR_5595
   glycine [extracellular] + leucine [cytosol] + Na+ [extracellular] -> glycine [cytosol] + leucine [extracellular] + Na+ [cytosol]
   Genes: SLC7A6 or SLC7A5

760. HMR_5472
   glycine [cytosol] + isoleucine [extracellular] -> glycine [extracellular] + isoleucine [cytosol]
   Genes: SLC7A5

761. HMR_5596
   glycine [extracellular] + Na+ [extracellular] + proline [cytosol] -> glycine [cytosol] + Na+ [cytosol] + proline [extracellular]
   Genes: SLC7A6 or SLC7A5

762. HMR_5632
   glycine [cytosol] + Na+ [extracellular] + serine [extracellular] -> glycine [extracellular] + Na+ [cytosol] + serine [cytosol]
   Genes: SLC7A6 or SLC7A5

763. HMR_5598
   glycine [extracellular] + Na+ [extracellular] + valine [cytosol] -> glycine [cytosol] + Na+ [cytosol] + valine [extracellular]
   Genes: SLC7A6 or SLC7A5

764. HMR_5647
   glycine [cytosol] + methionine [extracellular] + Na+ [extracellular] -> glycine [extracellular] + methionine [cytosol] + Na+ [cytosol]
   Genes: SLC7A6 or SLC7A5

765. HMR_5599
   glycine [extracellular] + Na+ [extracellular] + threonine [cytosol] -> glycine [cytosol] + Na+ [cytosol] + threonine [extracellular]
   Genes: SLC7A6 or SLC7A5

766. HMR_5662
   glycine [cytosol] + Na+ [extracellular] + tryptophan [extracellular] -> glycine [extracellular] + Na+ [cytosol] + tryptophan [cytosol]
   Genes: SLC7A6 or SLC7A5

767. HMR_5600
   glycine [extracellular] + homoserine [cytosol] + Na+ [extracellular] -> glycine [cytosol] + homoserine [extracellular] + Na+ [cytosol]
   Genes: SLC7A6 or SLC7A5

768. HMR_5677
   glycine [cytosol] + Na+ [extracellular] + phenylalanine [extracellular] -> glycine [extracellular] + Na+ [cytosol] + phenylalanine [cytosol]
   Genes: SLC7A6

769. HMR_5601
   glycine [extracellular] + isoleucine [cytosol] + Na+ [extracellular] -> glycine [cytosol] + isoleucine [extracellular] + Na+ [cytosol]
   Genes: SLC7A6 or SLC7A5

770. HMR_5692
   glycine [cytosol] + Na+ [extracellular] + tyrosine [extracellular] -> glycine [extracellular] + Na+ [cytosol] + tyrosine [cytosol]
   Genes: SLC7A6

771. HMR_5827
   glycine [extracellular] + lysine [cytosol] + Na+ [extracellular] -> glycine [cytosol] + lysine [extracellular] + Na+ [cytosol]
   Genes: SLC7A6

772. HMR_5722
   glycine [cytosol] + leucine [extracellular] + Na+ [extracellular] -> glycine [extracellular] + leucine [cytosol] + Na+ [cytosol]
   Genes: SLC7A6

773. HMR_5829
   glycine [extracellular] + Na+ [extracellular] + ornithine [cytosol] -> glycine [cytosol] + Na+ [cytosol] + ornithine [extracellular]
   Genes: SLC7A6

774. HMR_5737
   glycine [cytosol] + Na+ [extracellular] + proline [extracellular] -> glycine [extracellular] + Na+ [cytosol] + proline [cytosol]
   Genes: SLC7A6

775. HMR_5831
   citrulline [cytosol] + glycine [extracellular] + Na+ [extracellular] -> citrulline [extracellular] + glycine [cytosol] + Na+ [cytosol]
   Genes: SLC7A6

776. HMR_5767
   glycine [cytosol] + Na+ [extracellular] + valine [extracellular] -> glycine [extracellular] + Na+ [cytosol] + valine [cytosol]
   Genes: SLC7A6

777. HMR_6371
   glycine [extracellular] + H+ [extracellular] -> glycine [cytosol] + H+ [cytosol]
   Genes: SLC36A1 or SLC36A4

778. HMR_5782
   glycine [cytosol] + Na+ [extracellular] + threonine [extracellular] -> glycine [extracellular] + Na+ [cytosol] + threonine [cytosol]
   Genes: SLC7A6

779. HMR_9606
   glycine [extracellular] + H+ [cytosol] + Na+ [extracellular] -> glycine [cytosol] + H+ [extracellular] + Na+ [cytosol]
   Genes: SLC38A5

780. HMR_5812
   glycine [cytosol] + isoleucine [extracellular] + Na+ [extracellular] -> glycine [extracellular] + isoleucine [cytosol] + Na+ [cytosol]
   Genes: SLC7A6

781. HMR_9616
   chloride [extracellular] + glycine [extracellular] + Na+ [extracellular] -> chloride [cytosol] + glycine [cytosol] + Na+ [cytosol]
   Genes: SLC6A9

782. HMR_5124
   glycine [cytosol] -> glycine [mitochondria]

783. (reversible) (HMR_5124_REV)
   glycine [mitochondria] -> glycine [cytosol]

784. (reversible) (HMR_5459_REV)
   glutamine [extracellular] + glycine [cytosol] -> glutamine [cytosol] + glycine [extracellular]
   Genes: SLC7A5

785. HMR_5724
   glutamine [cytosol] + leucine [extracellular] + Na+ [extracellular] -> glutamine [extracellular] + leucine [cytosol] + Na+ [cytosol]
   Genes: SLC7A6

786. HMR_6380
   glutamine [extracellular] + H+ [cytosol] + Na+ [extracellular] -> glutamine [cytosol] + H+ [extracellular] + Na+ [cytosol]
   Genes: SLC38A5 or SLC38A1 or SLC38A2 or SLC6A14

787. HMR_5739
   glutamine [cytosol] + Na+ [extracellular] + proline [extracellular] -> glutamine [extracellular] + Na+ [cytosol] + proline [cytosol]
   Genes: SLC7A6

788. Transport of Glutamine by Y+Lat1 Or Y+Lat2 with Symporter of H (GLNyLATthc)
   arginine [cytosol] + glutamine [extracellular] + H+ [extracellular] -> arginine [extracellular] + glutamine [cytosol] + H+ [cytosol]
   Genes: (SLC7A6 and SLC3A2) or (SLC7A7 and SLC3A2)

789. HMR_5769
   glutamine [cytosol] + Na+ [extracellular] + valine [extracellular] -> glutamine [extracellular] + Na+ [cytosol] + valine [cytosol]
   Genes: SLC7A6

790. (reversible) (HMR_5078_REV)
   glutamine [extracellular] -> glutamine [cytosol]
   Genes: SLC7A5 or SLC36A1 or SLC7A1 or SLC43A1 or SLC7A7 or SLC43A2

791. HMR_5784
   glutamine [cytosol] + Na+ [extracellular] + threonine [extracellular] -> glutamine [extracellular] + Na+ [cytosol] + threonine [cytosol]
   Genes: SLC7A6 or SLC1A5

792. (reversible) (HMR_5487_REV)
   glutamine [extracellular] + serine [cytosol] -> glutamine [cytosol] + serine [extracellular]
   Genes: SLC7A5 or SLC3A2

793. HMR_5799
   glutamine [cytosol] + homoserine [extracellular] + Na+ [extracellular] -> glutamine [extracellular] + homoserine [cytosol] + Na+ [cytosol]
   Genes: SLC7A6

794. (reversible) (HMR_5488_REV)
   glutamine [extracellular] + methionine [cytosol] -> glutamine [cytosol] + methionine [extracellular]
   Genes: SLC7A5

795. HMR_5814
   glutamine [cytosol] + isoleucine [extracellular] + Na+ [extracellular] -> glutamine [extracellular] + isoleucine [cytosol] + Na+ [cytosol]
   Genes: SLC7A6

796. (reversible) (HMR_5489_REV)
   glutamine [extracellular] + tryptophan [cytosol] -> glutamine [cytosol] + tryptophan [extracellular]
   Genes: SLC7A5

797. HMR_5501
   serine [cytosol] + tryptophan [extracellular] -> serine [extracellular] + tryptophan [cytosol]
   Genes: SLC7A5

798. HMR_5079
   serine [extracellular] -> serine [cytosol]
   Genes: SLC7A5 or SLC36A1 or SLC7A1 or SLC43A1 or SLC7A7 or SLC43A2

799. HMR_5503
   serine [cytosol] + tyrosine [extracellular] -> serine [extracellular] + tyrosine [cytosol]
   Genes: SLC7A5

800. HMR_5502
   phenylalanine [cytosol] + serine [extracellular] -> phenylalanine [extracellular] + serine [cytosol]
   Genes: SLC7A5

801. HMR_5513
   methionine [cytosol] + phenylalanine [extracellular] -> methionine [extracellular] + phenylalanine [cytosol]
   Genes: SLC7A5

802. HMR_5521
   homoserine [cytosol] + methionine [extracellular] -> homoserine [extracellular] + methionine [cytosol]
   Genes: SLC7A5

803. HMR_5800
   homoserine [extracellular] + Na+ [extracellular] + serine [cytosol] -> homoserine [cytosol] + Na+ [cytosol] + serine [extracellular]
   Genes: SLC7A6

804. HMR_5441
   homoserine [cytosol] -> homoserine [extracellular]
   Genes: SLC43A1

805. HMR_5801
   homoserine [extracellular] + methionine [cytosol] + Na+ [extracellular] -> homoserine [cytosol] + methionine [extracellular] + Na+ [cytosol]
   Genes: SLC7A6

806. HMR_5510
   homoserine [cytosol] + serine [extracellular] -> homoserine [extracellular] + serine [cytosol]
   Genes: SLC7A5

807. HMR_5802
   homoserine [extracellular] + Na+ [extracellular] + tryptophan [cytosol] -> homoserine [cytosol] + Na+ [cytosol] + tryptophan [extracellular]
   Genes: SLC7A6

808. HMR_5531
   homoserine [cytosol] + tryptophan [extracellular] -> homoserine [extracellular] + tryptophan [cytosol]
   Genes: SLC7A5 or ABCA1

809. HMR_5803
   homoserine [extracellular] + Na+ [extracellular] + phenylalanine [cytosol] -> homoserine [cytosol] + Na+ [cytosol] + phenylalanine [extracellular]
   Genes: SLC7A6

810. HMR_5540
   homoserine [cytosol] + phenylalanine [extracellular] -> homoserine [extracellular] + phenylalanine [cytosol]
   Genes: SLC7A5 or ABCA1

811. HMR_5804
   homoserine [extracellular] + Na+ [extracellular] + tyrosine [cytosol] -> homoserine [cytosol] + Na+ [cytosol] + tyrosine [extracellular]
   Genes: SLC7A6

812. HMR_5548
   homoserine [cytosol] + tyrosine [extracellular] -> homoserine [extracellular] + tyrosine [cytosol]
   Genes: SLC7A5

813. HMR_5806
   homoserine [extracellular] + leucine [cytosol] + Na+ [extracellular] -> homoserine [cytosol] + leucine [extracellular] + Na+ [cytosol]
   Genes: SLC7A6

814. HMR_5566
   homoserine [cytosol] + proline [extracellular] -> homoserine [extracellular] + proline [cytosol]
   Genes: SLC7A5

815. HMR_5807
   homoserine [extracellular] + Na+ [extracellular] + proline [cytosol] -> homoserine [cytosol] + Na+ [cytosol] + proline [extracellular]
   Genes: SLC7A6

816. HMR_5573
   homoserine [cytosol] + valine [extracellular] -> homoserine [extracellular] + valine [cytosol]
   Genes: SLC7A5

817. HMR_5809
   homoserine [extracellular] + Na+ [extracellular] + valine [cytosol] -> homoserine [cytosol] + Na+ [cytosol] + valine [extracellular]
   Genes: SLC7A6

818. HMR_5575
   homoserine [cytosol] + threonine [extracellular] -> homoserine [extracellular] + threonine [cytosol]
   Genes: SLC7A5

819. HMR_5810
   homoserine [extracellular] + Na+ [extracellular] + threonine [cytosol] -> homoserine [cytosol] + Na+ [cytosol] + threonine [extracellular]
   Genes: SLC7A6

820. HMR_5577
   homoserine [cytosol] + isoleucine [extracellular] -> homoserine [extracellular] + isoleucine [cytosol]
   Genes: SLC7A5

821. HMR_5811
   homoserine [extracellular] + isoleucine [cytosol] + Na+ [extracellular] -> homoserine [cytosol] + isoleucine [extracellular] + Na+ [cytosol]
   Genes: SLC7A6

822. HMR_5645
   homoserine [cytosol] + Na+ [extracellular] + serine [extracellular] -> homoserine [extracellular] + Na+ [cytosol] + serine [cytosol]
   Genes: SLC7A6 or SLC7A5

823. HMR_5897
   homoserine [extracellular] + lysine [cytosol] + Na+ [extracellular] -> homoserine [cytosol] + lysine [extracellular] + Na+ [cytosol]
   Genes: SLC7A6

824. HMR_5660
   homoserine [cytosol] + methionine [extracellular] + Na+ [extracellular] -> homoserine [extracellular] + methionine [cytosol] + Na+ [cytosol]
   Genes: SLC7A6 or SLC7A5

825. HMR_5898
   arginine [cytosol] + homoserine [extracellular] + Na+ [extracellular] -> arginine [extracellular] + homoserine [cytosol] + Na+ [cytosol]
   Genes: SLC7A6

826. HMR_5675
   homoserine [cytosol] + Na+ [extracellular] + tryptophan [extracellular] -> homoserine [extracellular] + Na+ [cytosol] + tryptophan [cytosol]
   Genes: SLC7A6 or SLC7A5

827. HMR_5899
   homoserine [extracellular] + Na+ [extracellular] + ornithine [cytosol] -> homoserine [cytosol] + Na+ [cytosol] + ornithine [extracellular]
   Genes: SLC7A6

828. HMR_5690
   homoserine [cytosol] + Na+ [extracellular] + phenylalanine [extracellular] -> homoserine [extracellular] + Na+ [cytosol] + phenylalanine [cytosol]
   Genes: SLC7A6

829. HMR_5900
   histidine [cytosol] + homoserine [extracellular] + Na+ [extracellular] -> histidine [extracellular] + homoserine [cytosol] + Na+ [cytosol]
   Genes: SLC7A6

830. Transport of L-Histidine by Y+Lat1 Or Y+Lat2 Transporters (HISyLATtc)
   arginine [cytosol] + histidine [extracellular] + Na+ [extracellular] -> arginine [extracellular] + histidine [cytosol] + Na+ [cytosol]
   Genes: (SLC7A6 and SLC3A2) or (SLC7A7 and SLC3A2)

831. HMR_5845
   histidine [cytosol] + Na+ [extracellular] + serine [extracellular] -> histidine [extracellular] + Na+ [cytosol] + serine [cytosol]
   Genes: SLC7A6

832. Transport of Histidine by Y+Lat1 Or Y+Lat2 with Symporter of H (HISyLATthc)
   arginine [cytosol] + H+ [extracellular] + histidine [extracellular] -> arginine [extracellular] + H+ [cytosol] + histidine [cytosol]
   Genes: (SLC7A6 and SLC3A2) or (SLC7A7 and SLC3A2)

833. HMR_5850
   histidine [cytosol] + methionine [extracellular] + Na+ [extracellular] -> histidine [extracellular] + methionine [cytosol] + Na+ [cytosol]
   Genes: SLC7A6

834. (reversible) (HMR_5070_REV)
   histidine [extracellular] -> histidine [cytosol]
   Genes: SLC7A5 or SLC36A1 or SLC7A1 or SLC43A1 or SLC7A7 or SLC43A2

835. HMR_5855
   histidine [cytosol] + Na+ [extracellular] + tryptophan [extracellular] -> histidine [extracellular] + Na+ [cytosol] + tryptophan [cytosol]
   Genes: SLC7A6

836. (reversible) (HMR_5580_REV)
   histidine [extracellular] + lysine [cytosol] -> histidine [cytosol] + lysine [extracellular]
   Genes: SLC7A6 or SLC7A5

837. HMR_5860
   histidine [cytosol] + Na+ [extracellular] + phenylalanine [extracellular] -> histidine [extracellular] + Na+ [cytosol] + phenylalanine [cytosol]
   Genes: SLC7A6

838. (reversible) (HMR_5585_REV)
   histidine [extracellular] + ornithine [cytosol] -> histidine [cytosol] + ornithine [extracellular]
   Genes: SLC7A6 or SLC7A5

839. HMR_5865
   histidine [cytosol] + Na+ [extracellular] + tyrosine [extracellular] -> histidine [extracellular] + Na+ [cytosol] + tyrosine [cytosol]
   Genes: SLC7A6

840. HMR_5074
   tyrosine [cytosol] -> tyrosine [extracellular]
   Genes: SLC7A5 or SLC36A1 or SLC7A1 or SLC43A1 or SLC7A7 or SLC43A2

841. HMR_5514
   methionine [cytosol] + tyrosine [extracellular] -> methionine [extracellular] + tyrosine [cytosol]
   Genes: SLC7A5

842. HMR_5522
   isoleucine [cytosol] + methionine [extracellular] -> isoleucine [extracellular] + methionine [cytosol]
   Genes: SLC7A5

843. HMR_5815
   isoleucine [extracellular] + Na+ [extracellular] + serine [cytosol] -> isoleucine [cytosol] + Na+ [cytosol] + serine [extracellular]
   Genes: SLC7A6

844. HMR_5092
   isoleucine [cytosol] -> isoleucine [extracellular]
   Genes: SLC7A5 or SLC36A1 or SLC7A1 or SLC43A1 or SLC7A7 or SLC43A2

845. HMR_5816
   isoleucine [extracellular] + methionine [cytosol] + Na+ [extracellular] -> isoleucine [cytosol] + methionine [extracellular] + Na+ [cytosol]
   Genes: SLC7A6

846. HMR_5511
   isoleucine [cytosol] + serine [extracellular] -> isoleucine [extracellular] + serine [cytosol]
   Genes: SLC7A5

847. HMR_5817
   isoleucine [extracellular] + Na+ [extracellular] + tryptophan [cytosol] -> isoleucine [cytosol] + Na+ [cytosol] + tryptophan [extracellular]
   Genes: SLC7A6

848. HMR_5532
   isoleucine [cytosol] + tryptophan [extracellular] -> isoleucine [extracellular] + tryptophan [cytosol]
   Genes: SLC7A5 or ABCA1

849. HMR_5818
   isoleucine [extracellular] + Na+ [extracellular] + phenylalanine [cytosol] -> isoleucine [cytosol] + Na+ [cytosol] + phenylalanine [extracellular]
   Genes: SLC7A6

850. HMR_5541
   isoleucine [cytosol] + phenylalanine [extracellular] -> isoleucine [extracellular] + phenylalanine [cytosol]
   Genes: SLC7A5 or ABCA1

851. HMR_5819
   isoleucine [extracellular] + Na+ [extracellular] + tyrosine [cytosol] -> isoleucine [cytosol] + Na+ [cytosol] + tyrosine [extracellular]
   Genes: SLC7A6

852. HMR_5549
   isoleucine [cytosol] + tyrosine [extracellular] -> isoleucine [extracellular] + tyrosine [cytosol]
   Genes: SLC7A5

853. HMR_5821
   isoleucine [extracellular] + leucine [cytosol] + Na+ [extracellular] -> isoleucine [cytosol] + leucine [extracellular] + Na+ [cytosol]
   Genes: SLC7A6

854. HMR_5562
   isoleucine [cytosol] + leucine [extracellular] -> isoleucine [extracellular] + leucine [cytosol]
   Genes: SLC7A5

855. HMR_5822
   isoleucine [extracellular] + Na+ [extracellular] + proline [cytosol] -> isoleucine [cytosol] + Na+ [cytosol] + proline [extracellular]
   Genes: SLC7A6

856. HMR_5567
   isoleucine [cytosol] + proline [extracellular] -> isoleucine [extracellular] + proline [cytosol]
   Genes: SLC7A5

857. HMR_5824
   isoleucine [extracellular] + Na+ [extracellular] + valine [cytosol] -> isoleucine [cytosol] + Na+ [cytosol] + valine [extracellular]
   Genes: SLC7A6

858. HMR_5574
   isoleucine [cytosol] + valine [extracellular] -> isoleucine [extracellular] + valine [cytosol]
   Genes: SLC7A5

859. HMR_5825
   isoleucine [extracellular] + Na+ [extracellular] + threonine [cytosol] -> isoleucine [cytosol] + Na+ [cytosol] + threonine [extracellular]
   Genes: SLC7A6

860. HMR_5576
   isoleucine [cytosol] + threonine [extracellular] -> isoleucine [extracellular] + threonine [cytosol]
   Genes: SLC7A5

861. HMR_5826
   homoserine [cytosol] + isoleucine [extracellular] + Na+ [extracellular] -> homoserine [extracellular] + isoleucine [cytosol] + Na+ [cytosol]
   Genes: SLC7A6

862. HMR_5901
   citrulline [cytosol] + homoserine [extracellular] + Na+ [extracellular] -> citrulline [extracellular] + homoserine [cytosol] + Na+ [cytosol]
   Genes: SLC7A6

863. HMR_5705
   homoserine [cytosol] + Na+ [extracellular] + tyrosine [extracellular] -> homoserine [extracellular] + Na+ [cytosol] + tyrosine [cytosol]
   Genes: SLC7A6

864. HMR_6379
   homoserine [extracellular] + Na+ [extracellular] -> homoserine [cytosol] + Na+ [cytosol]
   Genes: SLC7A1

865. HMR_5735
   homoserine [cytosol] + leucine [extracellular] + Na+ [extracellular] -> homoserine [extracellular] + leucine [cytosol] + Na+ [cytosol]
   Genes: SLC7A6

866. HMR_6383
   H+ [cytosol] + homoserine [extracellular] + Na+ [extracellular] -> H+ [extracellular] + homoserine [cytosol] + Na+ [cytosol]
   Genes: SLC7A1

867. HMR_5750
   homoserine [cytosol] + Na+ [extracellular] + proline [extracellular] -> homoserine [extracellular] + Na+ [cytosol] + proline [cytosol]
   Genes: SLC7A6

868. (reversible) (HMR_5441_REV)
   homoserine [extracellular] -> homoserine [cytosol]
   Genes: SLC43A1

869. HMR_5780
   homoserine [cytosol] + Na+ [extracellular] + valine [extracellular] -> homoserine [extracellular] + Na+ [cytosol] + valine [cytosol]
   Genes: SLC7A6

870. (reversible) (HMR_5510_REV)
   homoserine [extracellular] + serine [cytosol] -> homoserine [cytosol] + serine [extracellular]
   Genes: SLC7A5

871. HMR_5795
   homoserine [cytosol] + Na+ [extracellular] + threonine [extracellular] -> homoserine [extracellular] + Na+ [cytosol] + threonine [cytosol]
   Genes: SLC7A6

872. (reversible) (HMR_5521_REV)
   homoserine [extracellular] + methionine [cytosol] -> homoserine [cytosol] + methionine [extracellular]
   Genes: SLC7A5

873. (reversible) (HMR_5471_REV)
   glycine [extracellular] + homoserine [cytosol] -> glycine [cytosol] + homoserine [extracellular]
   Genes: SLC7A5

874. Transport of Glycine   via Proton Symport, Reversible, Lysosomal (reversible) (GLYt2rL_REV), EC 2.7.1.31
   glycine [cytosol] + H+ [cytosol] -> glycine [lysosome] + H+ [lysosome]
   Genes: SLC36A1

875. HMR_5053
   glycine [lysosome] -> glycine [cytosol]
   Genes: SLC36A1

876. Hydrolysis of Glycylycine for Uptake (reversible) (No1) (GLYGLYCNc_REVNo1)
   2 glycine [cytosol] + 4.4803e-06 prot_Q96KP4 [extracellular] -> H2O [cytosol] + Glycyl-Glycine [cytosol]
   Genes: CNDP2